Cardiolipin Biosynthesis CL(18:0/22:5(4Z,7Z,10Z,13Z,16Z)/20:3(11Z,14Z,17Z)/22:5(4Z,7Z,10Z,13Z,16Z)) (SMP0651300)

Organism: Rattus norvegicus
Category: Metabolite Pathway / Metabolic

Description:
Cardiolipin (CL) is an important component of the inner mitochondrial membrane where it constitutes about 20% of the total lipid composition. It is essential for the optimal function of numerous enzymes that are involved in mitochondrial energy metabolism (Wikipedia). Cardiolipin biosynthesis occurs mainly in the mitochondria, but there also exists an alternative synthesis route for CDP-diacylglycerol that takes place in the endoplasmic reticulum. This second route may supplement this pathway. All membrane-localized enzymes are coloured dark green in the image. First, dihydroxyacetone phosphate (or glycerone phosphate) from glycolysis is used by the cytosolic enzyme glycerol-3-phosphate dehydrogenase [NAD(+)] to synthesize sn-glycerol 3-phosphate. Second, the mitochondrial outer membrane enzyme glycerol-3-phosphate acyltransferase esterifies an acyl-group to the sn-1 position of sn-glycerol 3-phosphate to form 1-acyl-sn-glycerol 3-phosphate (lysophosphatidic acid or LPA). Third, the enzyme 1-acyl-sn-glycerol-3-phosphate acyltransferase converts LPA into phosphatidic acid (PA or 1,2-diacyl-sn-glycerol 3-phosphate) by esterifying an acyl-group to the sn-2 position of the glycerol backbone. PA is then transferred to the inner mitochondrial membrane to continue cardiolipin synthesis. Fourth, magnesium-dependent phosphatidate cytidylyltransferase catalyzes the conversion of PA into CDP-diacylglycerol. Fifth, CDP-diacylglycerol--glycerol-3-phosphate 3-phosphatidyltransferase synthesizes phosphatidylglycerophosphate (PGP). Sixth, phosphatidylglycerophosphatase and protein-tyrosine phosphatase dephosphorylates PGP to form phosphatidylglycerol (PG). Last, cardiolipin synthase catalyzes the synthesis of cardiolipin by transferring a phosphatidyl group from a second CDP-diacylglycerol to PG. It requires a divalent metal cation cofactor.

References:
PMID 15057822, PMID 22673903, PMID 15489334, PMID 15632090